ModelinRefCondition_ahdt (SystemsBioinformatics/cbmpy): Purine and Pyrimidine Biosynthesis
Organism: an organism or community that the file does not name
17 reactions.
The model file names no subsystems; reactions are grouped by the subsystem or pathway that their identifiers have in BiGG, VMH, KEGG or MetaCyc, so a group may be only a fragment of its pathway.

1. CTP synthase (glutamine) (CTPS2), EC 6.3.4.2
   ATP + H2O + L-Glutamine + UTP → ADP + 2 H+ + Phosphate + L-Glutamate + CTP  (cytosol)

2. aspartate carbamoyltransferase (ASPCT), EC 2.1.3.2
   L-Aspartate + Carbamoyl phosphate → H+ + Phosphate + N-Carbamoyl-L-aspartate  (cytosol)

3. dihydroorotase (DHORTS), EC 3.5.2.3
   H2O + (S)-Dihydroorotate ⇌ H+ + N-Carbamoyl-L-aspartate  (cytosol)

4. adenylosuccinate lyase (ADSL2r), EC 4.3.2.2
   (S)-2-[5-Amino-1-(5-phospho-D-ribosyl)imidazole-4-carboxamido]succinate ⇌ 5-Amino-1-(5-Phospho-D-ribosyl)imidazole-4-carboxamide + Fumarate  (cytosol)

5. phosphoribosylaminoimidazolecarboxamide formyltransferase (AICART), EC 2.1.2.3
   5-Amino-1-(5-Phospho-D-ribosyl)imidazole-4-carboxamide + 10-Formyltetrahydrofolate ⇌ 5-Formamido-1-(5-phospho-D-ribosyl)imidazole-4-carboxamide + 5,6,7,8-Tetrahydrofolate  (cytosol)

6. IMP cyclohydrolase (IMPC), EC 2.1.2.3, 3.5.4.10
   H2O + IMP ⇌ 5-Formamido-1-(5-phospho-D-ribosyl)imidazole-4-carboxamide  (cytosol)

7. phosphoribosylglycinamide formyltransferase (GARFT), EC 2.1.2.2
   10-Formyltetrahydrofolate + N1-(5-Phospho-D-ribosyl)glycinamide ⇌ H+ + 5,6,7,8-Tetrahydrofolate + N2-Formyl-N1-(5-phospho-D-ribosyl)glycinamide  (cytosol)

8. phosphoribosylformylglycinamidine synthase (PRFGS), EC 6.3.5.3
   ATP + H2O + L-Glutamine + N2-Formyl-N1-(5-phospho-D-ribosyl)glycinamide → ADP + H+ + Phosphate + L-Glutamate + 2-(Formamido)-N1-(5-phospho-D-ribosyl)acetamidine  (cytosol)

9. phosphoribosylaminoimidazole synthase (PRAIS), EC 6.3.3.1
   ATP + 2-(Formamido)-N1-(5-phospho-D-ribosyl)acetamidine → ADP + 2 H+ + Phosphate + 5-amino-1-(5-phospho-D-ribosyl)imidazole  (cytosol)

10. adenylsuccinate lyase (ADSL1r), EC 4.3.2.2
   N6-(1,2-Dicarboxyethyl)-AMP ⇌ AMP + Fumarate  (cytosol)

11. IMP dehydrogenase (IMPD), EC 1.1.1.205
   NAD+ + H2O + IMP → H+ + NADH + Xanthosine 5'-phosphate  (cytosol)

12. GMP synthase (GMPS), EC 6.3.5.2
   ATP + Ammonium + Xanthosine 5'-phosphate → 2 H+ + Diphosphate + AMP + GMP  (cytosol)

13. GMP synthase (GMPS2), EC 6.3.5.2
   ATP + H2O + L-Glutamine + Xanthosine 5'-phosphate → 2 H+ + Diphosphate + L-Glutamate + AMP + GMP  (cytosol)

14. adenylosuccinate synthase (ADSS), EC 6.3.4.4
   GTP + L-Aspartate + IMP → 2 H+ + Phosphate + N6-(1,2-Dicarboxyethyl)-AMP + GDP  (cytosol)

15. orotidine-5'-phosphate decarboxylase (OMPDC), EC 4.1.1.23
   H+ + Orotidine 5'-phosphate → CO2 + UMP  (cytosol)

16. orotate phosphoribosyltransferase (ORPT), EC 2.4.2.10
   Diphosphate + Orotidine 5'-phosphate ⇌ 5-Phospho-alpha-D-ribose 1-diphosphate + Orotate  (cytosol)

17. glutamine phosphoribosyldiphosphate amidotransferase (GLUPRT), EC 2.4.2.14
   H2O + L-Glutamine + 5-Phospho-alpha-D-ribose 1-diphosphate → Diphosphate + L-Glutamate + 5-Phospho-beta-D-ribosylamine  (cytosol)